Path2Models BMID000000140970: Aminobenzoate degradation
Organism: Methanosaeta concilii (strain ATCC 5969 / DSM 3671 / JCM 10134 / NBRC 103675 / OCM 69 / GP-6)
2 reactions and 2 genes.
The model assigns no subsystems; reactions are grouped by the KEGG pathway of their KEGG reaction, so a group may be only a fragment of its pathway. Arrows are two-way because the pipeline did not curate directions.

- H2O + 4-nitrophenyl phosphate <-> H(+) + 4-nitrophenolate + phosphate in the intracellular. 4-Nitrophenyl phosphate phosphohydrolase (EC 3.1.3.1, 3.1.3.2, 3.1.3.41), encoded by MCON_RS09945.
- H2O + Benzoyl phosphate <-> 2 H(+) + benzoate + phosphate in the intracellular. Benzoyl phosphate phosphohydrolase (EC 3.6.1.7), encoded by MCON_RS13900.

Genes: MCON_RS09945, MCON_RS13900